AGORA 1.03 Geobacillus vulcani PSS1: Terpenoid backbone biosynthesis
Organism: Geobacillus vulcani PSS1
15 reactions and 10 genes.

1. 1-deoxy-D-xylulose 5-phosphate synthase (DXPS), EC 2.2.1.7
   Glyceraldehyde 3-phosphate + H+ + pyruvate → CO2 + 1-deoxy-D-xylulose 5-phosphate  (cytosol)
   Genes: g.241237.CDS.2145

2. 1-deoxy-D-xylulose reductoisomerase, reversible (DXPRIr)
   1-deoxy-D-xylulose 5-phosphate + H+ + NADPH ⇌ 2-C-methyl-D-erythritol 4-phosphate + NADP+  (cytosol)
   Genes: g.241237.CDS.3048

3. 2-C-methyl-D-erythritol 4-phosphate cytidylyltransferase (MEPCT), EC 2.7.7.60
   2-C-methyl-D-erythritol 4-phosphate + CTP + H+ → 4-(cytidine 5-diphospho)-2-C-methyl-D-erythritol + Diphosphate  (cytosol)
   Genes: g.241237.CDS.193

4. 4-(cytidine 5-diphospho)-2-C-methyl-D-erythritol kinase (CDPMEK), EC 2.7.1.148
   4-(cytidine 5-diphospho)-2-C-methyl-D-erythritol + ATP → 2-phospho-4-(cytidine 5-diphospho)-2-C-methyl-D-erythritol + ADP + H+  (cytosol)
   Genes: g.241237.CDS.1581

5. 2-C-methyl-D-erythritol 2,4-cyclodiphosphate synthase (MECDPS), EC 4.6.1.12
   2-phospho-4-(cytidine 5-diphospho)-2-C-methyl-D-erythritol → 2-C-methyl-D-erythritol 2,4-cyclodiphosphate + CMP  (cytosol)
   Genes: g.241237.CDS.610

6. 2C-methyl-D-erythritol 2,4 cyclodiphosphate dehydratase (MECDPDH2)
   2-C-methyl-D-erythritol 2,4-cyclodiphosphate + NADH → 1-hydroxy-2-methyl-2-(E)-butenyl 4-diphosphate + H2O + NAD+  (cytosol)
   Genes: g.241237.CDS.2134

7. 1-hydroxy-2-methyl-2-(E)-butenyl 4-diphosphate reductase (dmpp) (DMPPS), EC 1.17.1.2
   1-hydroxy-2-methyl-2-(E)-butenyl 4-diphosphate + H+ + NADH → Dimethylallyl diphosphate + H2O + NAD+  (cytosol)
   Genes: g.241237.CDS.2472

8. 4-hydroxy-3-methylbut-2-enyl diphosphate reductase (NADP), reversible (DMPPS2r)
   1-hydroxy-2-methyl-2-(E)-butenyl 4-diphosphate + H+ + NADPH ⇌ Dimethylallyl diphosphate + H2O + NADP+  (cytosol)
   Genes: g.241237.CDS.2472

9. 1-hydroxy-2-methyl-2-(E)-butenyl 4-diphosphate reductase (ipdp) (IPDPS), EC 1.17.1.2
   1-hydroxy-2-methyl-2-(E)-butenyl 4-diphosphate + H+ + NADH → H2O + Isopentenyl diphosphate + NAD+  (cytosol)
   Genes: g.241237.CDS.2472

10. geranylgeranyltranstransferase (GGTT), EC 2.5.1.81
   2-trans,6-trans,10-trans-geranylgeranyl diphosphate(3-) + Isopentenyl diphosphate → all-trans-Pentaprenyl diphosphate + Diphosphate  (cytosol)
   Genes: g.241237.CDS.535 or g.241237.CDS.2349 or g.241237.CDS.2503

11. trans-pentaprenyltranstransferase (PPTT), EC 2.5.1.-
   Isopentenyl diphosphate + all-trans-Pentaprenyl diphosphate → all-trans-Hexaprenyl diphosphate + Diphosphate  (cytosol)
   Genes: g.241237.CDS.535 or g.241237.CDS.2349 or g.241237.CDS.2503

12. trans-hexaprenyltranstransferase (HEXTT), EC 2.5.1.-
   all-trans-Hexaprenyl diphosphate + Isopentenyl diphosphate → all-trans-Heptaprenyl diphosphate + Diphosphate  (cytosol)
   Genes: g.241237.CDS.535 or (g.241237.CDS.2503 and g.241237.CDS.2349)

13. all-trans-Heptaprenyltransferase (HETT)
   all-trans-Heptaprenyl diphosphate + Isopentenyl diphosphate → all-trans-Octaprenyl diphosphate + Diphosphate  (cytosol)
   Genes: g.241237.CDS.535

14. prenyl transferase (PREN)
   Farnesyl diphosphate + 4 Isopentenyl diphosphate → all-trans-Heptaprenyl diphosphate + 4 Diphosphate  (cytosol)

15. isopentenyl-diphosphateNAD(P)+ oxidoreductase (IPDPS2)
   1-hydroxy-2-methyl-2-(E)-butenyl 4-diphosphate + H+ + NADPH → H2O + Isopentenyl diphosphate + NADP+  (cytosol)
   Genes: g.241237.CDS.2472

Genes: g.241237.CDS.1581, g.241237.CDS.2472, g.241237.CDS.3048, g.241237.CDS.2145, g.241237.CDS.535, g.241237.CDS.2349, g.241237.CDS.2503, g.241237.CDS.2134, g.241237.CDS.610, g.241237.CDS.193